One subsystem of 278197.12 (emmamglass/ProbioticsAndWomensHealth), a genome-scale metabolic model of Pediococcus pentosaceus ATCC 25745: 3 reactions and 5 genes.
The model file names no subsystems; reactions are grouped by the subsystem or pathway that their identifiers have in BiGG, VMH, KEGG or MetaCyc, so a group may be only a fragment of its pathway.
Identifiers like thl:TEH_10190 are KEGG genes, often of other species, which seem to stand in for this genome's matching genes.

reaction | equation | compartment | EC | gene rule | PMID
3,4-Dihydroxyphenylglycolaldehyde Reductase | 3,4-Dihydroxymandelaldehyde + NADH + H+ <=> 3,4-Dihydroxyphenylethyleneglycol + NAD | cytosol | 1.1.1.1 | thl:TEH_10190 or lros:LROSL1_0248 or reh:H16_B1699 or lcb:LCABL_24040 | -
4-Hydroxyphenylethanol:NAD+ oxidoreductase | 4-Hydroxyphenylacetaldehyde + NADH + H+ <=> Tyrosol + NAD | cytosol | 1.1.1.1, 1.1.1.90 | ppe:PEPE_0182 | -
4-Hydroxyphenylpyruvate:oxygen oxidoreductase (decarboxylating) | 2 p-hydroxyphenylpyruvate + O2 => 2 4-Hydroxyphenylacetate + 2 CO2 | cytosol | 1.2.3.13 | - | -

Subsystem: Tyrosine metabolism